protocatechuate degradation I (meta-cleavage pathway) in an organism or community that the file does not name
Subsystem of GCA_014931415.1 (dienerlab/2026_strain_course), a genome-scale metabolic model of an organism or community that the file does not name. It holds 4 reactions and 3 genes.

- H+ + Oxaloacetate -> CO2 + Pyruvate in the cytosol. oxaloacetate carboxy-lyase (pyruvate-forming) (EC 4.1.1.112), encoded by CP063121_1_1258 or CP063121_1_1682 or CP063121_1_1683. KEGG R00217; MetaNetX MNXR102097.
- (2R)-2-hydroxy-4-oxopentanedioate <-> Pyruvate + Glyoxalate in the cytosol. D-4-Hydroxy-2-oxoglutarate glyoxylate-lyase (EC 4.1.1.112), encoded by CP063121_1_1682 or CP063121_1_1683.
- H+ + enol-Oxaloacetate -> CO2 + Pyruvate in the cytosol. 2-Hydroxyethylenedicarboxylate carboxy-lyase (pyruvate-forming) (EC 4.1.1.112), encoded by CP063121_1_1682 or CP063121_1_1683. KEGG R00217; MetaNetX MNXR102097.
- H+ + Methyloxaloacetate -> CO2 + 2-Oxobutyrate in the cytosol. methyloxaloacetate carboxy-lyase (2-oxobutanoate-forming) (EC 4.1.1.112), encoded by CP063121_1_1682 or CP063121_1_1683. KEGG R00995; MetaNetX MNXR106780.